AGORA2 Escherichia coli 2871950: Lipopolysaccharide biosynthesis
Organism: Escherichia coli 2871950
31 reactions and 34 genes.

1. Glucosyltransferase IV, reversible (GLCTR4r), EC 2.4.1.-
   phosphate + Sucrose ⇌ D-Fructose + D-Glucose 1-phosphate  (cytosol)
   Genes: WP_000810485.1

2. 3-deoxy-D-manno-octulosonic-acid 8-phosphate synthease, reversible (KDOPSr), EC 2.5.1.55
   D-Arabinose 5-phosphate + H2O + Phosphoenolpyruvate ⇌ 3-Deoxy-D-manno-octulosonate 8-phosphate + phosphate  (cytosol)
   Genes: EC2871950_RS06895

3. 3-deoxy-manno-octulosonate-8-phosphatase (KDOPP), EC 3.1.3.45
   H2O + 3-Deoxy-D-manno-octulosonate 8-phosphate → 3-Deoxy-D-manno-2-octulosonate + phosphate  (cytosol)
   Genes: EC2871950_RS18315 or WP_000030010.1

4. 3-deoxy-manno-octulosonate cytidylyltransferase (KDOCT2), EC 2.7.7.38
   CTP + 3-Deoxy-D-manno-2-octulosonate → CMP-3-deoxy-D-manno-octulosonate + Diphosphate  (cytosol)
   Genes: (EC2871950_RS04820 or EC2871950_RS17035 or WP_000030750.1 or WP_000011603.1) or (EC2871950_RS00825 or WP_000922437.1)

5. 3-deoxy-D-manno-octulosonic acid transferase (CDOSKT), EC 2.4.99.13
   CMP-3-deoxy-D-manno-octulosonate + KDO-lipid IV(A) ⇌ CMP + H+ + KDO(2)-lipid IV(A)  (cytosol)

6. Endotoxin Synthesis (lauroyl transferase) (EDTXS1), EC 2.3.1.-
   Dodecanoyl-ACP (n-C12:0ACP) + KDO(2)-lipid IV(A) → acyl carrier protein + KDO(2)-lipid IV(A) with laurate  (cytosol)
   Genes: EC2871950_RS05590 or EC2871950_RS13600 or WP_001485675.1 or EC2871950_RS10230

7. Endotoxin Synthesis (myristoyl transferase) (EDTXS2), EC 2.3.1.-
   KDO(2)-lipid IV(A) with laurate + Myristoyl-ACP (n-C14:0ACP) → acyl carrier protein + KDO(2)-lipid (A)  (cytosol)
   Genes: WP_001405316.1

8. heptosyltransferase I (LPS core synthesis) (HEPT1), EC 2.4.1.-
   ADP-L-glycero-D-manno-heptose + KDO(2)-lipid (A) → ADP + H+ + heptosyl-kdo2-lipidA  (cytosol)
   Genes: EC2871950_RS20525

9. heptosyltransferase II (LPS core synthesis) (HEPT2), EC 2.4.1.-
   ADP-L-glycero-D-manno-heptose + heptosyl-kdo2-lipidA → ADP + H+ + heptosyl-heptosyl-kdo2-lipidA  (cytosol)
   Genes: EC2871950_RS20520

10. LPS heptose kinase I (LPS core synthesis) (HEPK1), EC 2.7.1.166
   ATP + heptosyl-heptosyl-kdo2-lipidA → ADP + H+ + phospho-heptosyl-heptosyl-kdo2-lipidA  (cytosol)
   Genes: EC2871950_RS20560

11. heptosyltransferase III (LPS core synthesis) (HEPT3), EC 2.4.1.-
   ADP-L-glycero-D-manno-heptose + phospho-heptosyl-heptosyl-kdo2-lipidA → ADP + H+ + heptosyl-phospho-heptosyl-heptosyl-kdo2-lipidA  (cytosol)
   Genes: EC2871950_RS20570

12. LPS heptose kinase II (LPS core synthesis) (HEPK2), EC 2.7.1.167
   ATP + heptosyl-phospho-heptosyl-heptosyl-kdo2-lipidA → ADP + H+ + phospho-heptosyl-phospho-heptosyl-heptosyl-kdo2-lipidA  (cytosol)
   Genes: EC2871950_RS20545

13. 3-deoxy-D-manno-octulosonic acid transferase III (LPS core biosynthesis) (MOAT3C), EC 2.4.99.12
   CMP-3-deoxy-D-manno-octulosonate + phospho-heptosyl-phospho-heptosyl-heptosyl-kdo2-lipidA → CMP + H+ + kdo-phospho-heptosyl-phospho-heptosyl-heptosyl-kdo2-lipidA  (cytosol)

14. rhamnosyltransferase I (LPS core biosynthesis) (RHAT1), EC 2.4.1.-
   dTDP-L-rhamnose + kdo-phospho-heptosyl-phospho-heptosyl-heptosyl-kdo2-lipidA → dTDP + H+ + inner core oligosaccharide lipid A (E coli)  (cytosol)

15. glucosyltransferase I (LPS core synthesis) (GLCTR1), EC 2.4.1.-
   inner core oligosaccharide lipid A (E coli) + UDPglucose → glucosyl-inner core oligosaccharide lipid A + H+ + UDP  (cytosol)
   Genes: EC2871950_RS20565

16. galactosyltransferase I (LPS core synthesis) (GALT1), EC 2.4.1.-
   glucosyl-inner core oligosaccharide lipid A + UDPglucose → galactosyl-glucosyl-inner core oligosaccharide lipid A + H+ + UDP  (cytosol)

17. glucosyltransferase II (LPS core synthesis) (GLCTR2), EC 2.4.1.-
   galactosyl-glucosyl-inner core oligosaccharide lipid A + UDPglucose → glucosyl-galactosyl-glucosyl-inner core oligosaccharide lipid A + H+ + UDP  (cytosol)

18. glucosyltransferase III (LPS core synthesis) (GLCTR3), EC 2.4.1.-
   glucosyl-galactosyl-glucosyl-inner core oligosaccharide lipid A + UDPglucose → glucosyl-glucosyl-galactosyl-glucosyl-inner core oligosaccharide lipid A + H+ + UDP  (cytosol)
   Genes: EC2871950_RS20540

19. heptosyltransferase IV (LPS core synthesis) (HEPT4), EC 2.4.1.56
   ADP-L-glycero-D-manno-heptose + glucosyl-glucosyl-galactosyl-glucosyl-inner core oligosaccharide lipid A → ADP + core oligosaccharide lipid A + H+  (cytosol)

20. 3-deoxy-D-manno-octulosonic acid transferase (MOAT), EC 2.4.99.12
   CMP-3-deoxy-D-manno-octulosonate + 2,3,23-Tetrakis(beta-hydroxymyristoyl)-D-glucosaminyl-1,6-beta-D-glucosamine 1,4-bisphosphate → CMP + H+ + KDO-lipid IV(A)  (cytosol)

21. sedoheptulose 7-phosphate isomerase (reversible) (S7PIr), EC 5.3.1.-
   Sedoheptulose 7-phosphate ⇌ D-Glycero-D-manno-heptose 7-phosphate  (cytosol)

22. D-glycero-D-manno-heptose 7-phosphate kinase (GMHEPK), EC 2.7.1.167, 2.7.7.70
   ATP + D-Glycero-D-manno-heptose 7-phosphate → ADP + D-Glycero-D-manno-heptose 1,7-bisphosphate + H+  (cytosol)

23. D-glycero-D-manno-heptose 1,7-bisphosphate phosphatase (GMHEPPA), EC 3.1.3.82, 3.1.3.83
   D-Glycero-D-manno-heptose 1,7-bisphosphate + H2O → D-Glycero-D-manno-heptose 1-phosphate + phosphate  (cytosol)
   Genes: EC2871950_RS00955 or WP_001299673.1

24. D-glycero-D-manno-hepose 1-phosphate adenyltransferase (GMHEPAT), EC 2.7.1.167, 2.7.7.70
   ATP + D-Glycero-D-manno-heptose 1-phosphate + H+ → ADP-D-glycero-D-manno-heptose + Diphosphate  (cytosol)

25. ADP-D-glycero-D-manno-heptose epimerase (AGMHE), EC 5.1.3.20
   ADP-D-glycero-D-manno-heptose → ADP-L-glycero-D-manno-heptose  (cytosol)
   Genes: EC2871950_RS20515 or WP_001705662.1

26. dTDP-4-dehydrorhamnose reductase, reversible (TDPDRRr), EC 1.1.1.133
   dTDP-4-dehydro-6-deoxy-L-mannose(2-) + H+ + NADPH ⇌ dTDP-L-rhamnose + NADP+  (cytosol)

27. UDP-3-O-acetylglucosamine deacetylase (UHGADA), EC 3.5.1.108
   H2O + UDP-3-O-(3-hydroxytetradecanoyl)-N-acetylglucosamine → Acetate + UDP-3-O-(3-hydroxytetradecanoyl)-D-glucosamine  (cytosol)
   Genes: EC2871950_RS00435 or WP_000595482.1

28. UDP-3-O-(3-hydroxymyristoyl)glucosamine acyltransferase (U23GAAT), EC 2.3.1.191
   (R)-3-Hydroxytetradecanoyl-[acyl-carrier protein] + UDP-3-O-(3-hydroxytetradecanoyl)-D-glucosamine → acyl carrier protein + H+ + UDP-2,3-bis(3-hydroxytetradecanoyl)glucosamine  (cytosol)
   Genes: EC2871950_RS00845

29. Lipid A disaccaride synthase (LPADSS), EC 2.4.1.182
   2,3-Bis(3-hydroxytetradecanoyl)-beta-D-glucosaminyl 1-phosphate + UDP-2,3-bis(3-hydroxytetradecanoyl)glucosamine → H+ + Lipid A Disaccharide + UDP  (cytosol)
   Genes: EC2871950_RS00860 or WP_000139680.1

30. Tetraacyldisaccharide 4kinase (TDSK), EC 2.7.1.130
   ATP + Lipid A Disaccharide → ADP + H+ + 2,3,23-Tetrakis(beta-hydroxymyristoyl)-D-glucosaminyl-1,6-beta-D-glucosamine 1,4-bisphosphate  (cytosol)
   Genes: WP_000570539.1 or EC2871950_RS04805

31. UDP-sugar hydrolase (USHD), EC 3.6.1.45
   H2O + UDP-2,3-bis(3-hydroxytetradecanoyl)glucosamine → 2 H+ + 2,3-Bis(3-hydroxytetradecanoyl)-beta-D-glucosaminyl 1-phosphate + UMP  (cytosol)
   Genes: EC2871950_RS02665

Genes: EC2871950_RS20515, WP_001705662.1, EC2871950_RS05590, EC2871950_RS13600, WP_001485675.1, EC2871950_RS10230, WP_001405316.1, EC2871950_RS20565, EC2871950_RS20540, WP_000810485.1, EC2871950_RS00955, WP_001299673.1, EC2871950_RS20560, EC2871950_RS20545, EC2871950_RS20525, EC2871950_RS20520, EC2871950_RS20570, EC2871950_RS04820, EC2871950_RS17035, WP_000030750.1, WP_000011603.1, EC2871950_RS00825, WP_000922437.1, EC2871950_RS18315, WP_000030010.1, EC2871950_RS06895, EC2871950_RS00860, WP_000139680.1, WP_000570539.1, EC2871950_RS04805, EC2871950_RS00845, EC2871950_RS00435, WP_000595482.1, EC2871950_RS02665